One subsystem of Latilactobacillus_fuchuensis_ELA214068_testmultiplegenomes (TheMEMOLab/SalmonMicrobialGenomeAtlas_SMGA), a genome-scale metabolic model of Latilactobacillus fuchuensis: 6 reactions and 7 genes.
The model file names no subsystems; reactions are grouped by the subsystem or pathway that their identifiers have in BiGG, VMH, KEGG or MetaCyc, so a group may be only a fragment of its pathway.

1. ATP D glucose 6 phosphotransferase, EC 2.7.1.1, 2.7.1.2
   ATP + D-Glucose <-> H+ + ADP + D-Glucose 6-phosphate  (cytosol)
   Genes: Latilactobacillus_fuchuensis_ELA214068__testmultiplegenomes.RAST.CDS.1442

2. 1D myo Inositol 3 phosphate phosphohydrolase, EC 3.1.3.25
   H2O + 1D-myo-Inositol 3-phosphate -> Phosphate + Myo-Inositol  (cytosol)
   Genes: Latilactobacillus_fuchuensis_ELA214068__testmultiplegenomes.RAST.CDS.838 or Latilactobacillus_fuchuensis_ELA214068__testmultiplegenomes.RAST.CDS.1113

3. dTTP alpha D glucose 1 phosphate thymidylyltransferase, EC 2.7.7.24
   D-Glucose 1-phosphate + DTTP -> Diphosphate + DTDPglucose  (cytosol)
   Genes: Latilactobacillus_fuchuensis_ELA214068__testmultiplegenomes.RAST.CDS.332

4. dTDPglucose 4 6 hydro lyase, EC 4.2.1.46
   DTDPglucose -> H2O + DTDP-4-dehydro-6-deoxy-D-glucose  (cytosol)
   Genes: Latilactobacillus_fuchuensis_ELA214068__testmultiplegenomes.RAST.CDS.330

5. dTDP 4 dehydro 6 deoxy D glucose 3 5 epimerase, EC 5.1.3.13
   DTDP-4-dehydro-6-deoxy-D-glucose <-> DTDP-4-dehydro-6-deoxy-L-mannose  (cytosol)
   Genes: Latilactobacillus_fuchuensis_ELA214068__testmultiplegenomes.RAST.CDS.331

6. dTDP 6 deoxy L mannose NADP plus 4 oxidoreductase, EC 1.1.1.133
   NADP+ + DTDP-L-rhamnose <-> H+ + NADPH + DTDP-4-dehydro-6-deoxy-L-mannose  (cytosol)
   Genes: Latilactobacillus_fuchuensis_ELA214068__testmultiplegenomes.RAST.CDS.324

Genes: Latilactobacillus_fuchuensis_ELA214068__testmultiplegenomes.RAST.CDS.1442, Latilactobacillus_fuchuensis_ELA214068__testmultiplegenomes.RAST.CDS.838, Latilactobacillus_fuchuensis_ELA214068__testmultiplegenomes.RAST.CDS.1113, Latilactobacillus_fuchuensis_ELA214068__testmultiplegenomes.RAST.CDS.332, Latilactobacillus_fuchuensis_ELA214068__testmultiplegenomes.RAST.CDS.330, Latilactobacillus_fuchuensis_ELA214068__testmultiplegenomes.RAST.CDS.331, Latilactobacillus_fuchuensis_ELA214068__testmultiplegenomes.RAST.CDS.324

Subsystem: Streptomycin biosynthesis